One subsystem of AGORA2 Haemophilus haemolyticus M21639, a genome-scale metabolic model of Haemophilus haemolyticus M21639, version 2.01: 10 reactions and 8 genes.
Reactions are grouped by the subsystem they have in other AGORA2 strains.

- 2-Dehydropantoate ⇌ 3-methyl-2-oxobutanoate + formaldehyde in the cytoplasm. 2 dehydropantoate formaldehyde lyase 3 methyl 2 oxobutanoate forming, encoded by GGE_RS02175.
- apoprotein + CoA → acyl carrier protein + H+ + adenosine 3,5-bismonophosphate(4-) in the cytoplasm. acyl-carrier protein synthase (EC 2.7.8.7), no gene assigned.
- 2-Dehydropantoate + H+ + NADPH ⇌ NADP+ + (R)-Pantoate in the cytoplasm. 2 dehydropantoate 2 reductase (EC 1.1.1.169), encoded by GGE_RS01270 or WP_005639820.1.
- ATP + (R)-Pantothenate → D-4-Phosphopantothenate + ADP + H+ in the cytoplasm. Pantothenate Kinase (EC 2.7.1.33), encoded by 1028806.3.2485_7.peg.
- D-4-Phosphopantothenate + ATP + L-cysteine → N-((R)-4-Phosphopantothenoyl)-L-cysteine + AMP + H+ + Diphosphate in the cytoplasm. Phosphopantothenate-Cysteine Ligase (EC 6.3.2.-, 6.3.2.5), encoded by GGE_RS01650.
- N-((R)-4-Phosphopantothenoyl)-L-cysteine + H+ → CO2 + Pantetheine 4-phosphate in the cytoplasm. Phosphopantothenoylcysteine Decarboxylase (EC 4.1.1.36), encoded by 1028806.3.330.peg.
- ATP + H+ + Pantetheine 4-phosphate → Dephospho-CoA + Diphosphate in the cytoplasm. Phosphopantetheine Adenylyltransferase (Ec 2.7.7.3), encoded by 1028806.3.241_15.peg.
- ATP + Dephospho-CoA → ADP + CoA + H+ in the cytoplasm. Dephospho Coenzyme A Kinase (EC 2.7.1.24), encoded by 1028806.3.452_12.peg.
- ATP + pantetheine ⇌ ADP + H+ + Pantetheine 4-phosphate in the cytoplasm. ATP:Pantothenate 4-Phosphotransferase (EC 2.7.1.33), encoded by 1028806.3.2485_7.peg.
- D-4-Phosphopantothenate + CTP + L-cysteine → N-((R)-4-Phosphopantothenoyl)-L-cysteine + CMP + H+ + Diphosphate in the cytoplasm. (R)-4-Phosphopantothenate:L-Cysteine Ligase Ec:6.3.2.5, encoded by 1028806.3.330.peg.

Subsystem: CoA synthesis